Pathway: Peptidoglycan biosynthesis - Listeria ivanovii WSLC3009
KEGG pathway liw00550
Organism: Listeria ivanovii WSLC3009 (Prokaryotes > Bacteria > Bacilli > Listeria)
The steps and any description are KEGG's general ones. This genome's genes are matched to them by orthology.
Only part of this genome's gene assignments is listed here.
Class: Metabolism > Glycan biosynthesis and metabolism

[Reactions]
UDP-N-acetyl-alpha-D-glucosamine => UDP-N-acetyl-3-(1-carboxyvinyl)-D-glucosamine. Phosphoenolpyruvate + UDP-N-acetyl-alpha-D-glucosamine <=> UDP-N-acetyl-3-(1-carboxyvinyl)-D-glucosamine + Orthophosphate (R00660, EC 2.5.1.7). Catalysed by UDP-N-acetylglucosamine 1-carboxyvinyltransferase: AX25_13040, AX25_13190.
UDP-N-acetyl-3-(1-carboxyvinyl)-D-glucosamine => UDP-N-acetylmuramate. UDP-N-acetylmuramate + NAD+ <=> UDP-N-acetyl-3-(1-carboxyvinyl)-D-glucosamine + NADH + H+ (R03191, EC 1.3.1.98). Catalysed by UDP-N-acetylmuramate dehydrogenase: murB (AX25_07390).
UDP-N-acetylmuramate => UDP-N-acetylmuramoyl-L-alanine. ATP + UDP-N-acetylmuramate + L-Alanine <=> ADP + Orthophosphate + UDP-N-acetylmuramoyl-L-alanine (R03193, EC 6.3.2.8). Catalysed by UDP-N-acetylmuramate--alanine ligase: AX25_08330.
UDP-N-acetylmuramoyl-L-alanine => UDP-N-acetylmuramoyl-L-alanyl-D-glutamate. ATP + UDP-N-acetylmuramoyl-L-alanine + D-Glutamate <=> ADP + Orthophosphate + UDP-N-acetylmuramoyl-L-alanyl-D-glutamate (R02783, EC 6.3.2.9). Catalysed by UDP-N-acetylmuramoylalanine--D-glutamate ligase: murD (AX25_10755).
UDP-N-acetylmuramoyl-L-alanyl-gamma-D-glutamyl-L-lysine + D-Alanyl-D-alanine => UDPMurNAc(oyl-L-Ala-D-gamma-Glu-L-Lys-D-Ala-D-Ala). ATP + UDP-N-acetylmuramoyl-L-alanyl-gamma-D-glutamyl-L-lysine + D-Alanyl-D-alanine <=> ADP + Orthophosphate + UDPMurNAc(oyl-L-Ala-D-gamma-Glu-L-Lys-D-Ala-D-Ala) (R04573, EC 6.3.2.10). Catalysed by UDP-N-acetylmuramoyl-tripeptide--D-alanyl-D-alanine ligase: AX25_04345.
UDPMurNAc(oyl-L-Ala-D-gamma-Glu-L-Lys-D-Ala-D-Ala) + di-trans,poly-cis-Undecaprenyl phosphate => MurAc(oyl-L-Ala-D-gamma-Glu-L-Lys-D-Ala-D-Ala)-diphospho-undecaprenol. UDPMurNAc(oyl-L-Ala-D-gamma-Glu-L-Lys-D-Ala-D-Ala) + di-trans,poly-cis-Undecaprenyl phosphate <=> UMP + MurAc(oyl-L-Ala-D-gamma-Glu-L-Lys-D-Ala-D-Ala)-diphospho-undecaprenol (R05629, EC 2.7.8.13). Catalysed by phospho-N-acetylmuramoyl-pentapeptide-transferase: AX25_10765.
MurAc(oyl-L-Ala-D-gamma-Glu-L-Lys-D-Ala-D-Ala)-diphospho-undecaprenol => Undecaprenyl-diphospho-N-acetylmuramoyl-(N-acetylglucosamine)-L-alanyl-gamma-D-glutamyl-L-lysyl-D-alanyl-D-alanine. MurAc(oyl-L-Ala-D-gamma-Glu-L-Lys-D-Ala-D-Ala)-diphospho-undecaprenol + UDP-N-acetyl-alpha-D-glucosamine <=> Undecaprenyl-diphospho-N-acetylmuramoyl-(N-acetylglucosamine)-L-alanyl-gamma-D-glutamyl-L-lysyl-D-alanyl-D-alanine + UDP (R05662, EC 2.4.1.227). Catalysed by UDP-N-acetylglucosamine--N-acetylmuramyl-(pentapeptide) pyrophosphoryl-undecaprenol N-acetylglucosamine transferase: AX25_10750.
UDP-N-acetylmuramoyl-L-alanyl-D-glutamate => UDP-N-acetylmuramoyl-L-alanyl-gamma-D-glutamyl-meso-2,6-diaminopimelate. ATP + UDP-N-acetylmuramoyl-L-alanyl-D-glutamate + meso-2,6-Diaminoheptanedioate <=> ADP + Orthophosphate + UDP-N-acetylmuramoyl-L-alanyl-gamma-D-glutamyl-meso-2,6-diaminopimelate (R02788, EC 6.3.2.13). Catalysed by UDP-N-acetylmuramoyl-L-alanyl-D-glutamate--2,6-diaminopimelate ligase: AX25_10770.
UDP-N-acetylmuramoyl-L-alanyl-gamma-D-glutamyl-meso-2,6-diaminopimelate + D-Alanyl-D-alanine => UDP-N-acetylmuramoyl-L-alanyl-D-glutamyl-6-carboxy-L-lysyl-D-alanyl-D-alanine. ATP + UDP-N-acetylmuramoyl-L-alanyl-gamma-D-glutamyl-meso-2,6-diaminopimelate + D-Alanyl-D-alanine <=> ADP + Orthophosphate + UDP-N-acetylmuramoyl-L-alanyl-D-glutamyl-6-carboxy-L-lysyl-D-alanyl-D-alanine (R04617, EC 6.3.2.10). Catalysed by UDP-N-acetylmuramoyl-tripeptide--D-alanyl-D-alanine ligase: AX25_04345.
UDP-N-acetylmuramoyl-L-alanyl-D-glutamyl-6-carboxy-L-lysyl-D-alanyl-D-alanine + di-trans,poly-cis-Undecaprenyl phosphate => Undecaprenyl-diphospho-N-acetylmuramoyl-L-alanyl-D-glutamyl-meso-2,6-diaminopimeloyl-D-alanyl-D-alanine. UDP-N-acetylmuramoyl-L-alanyl-D-glutamyl-6-carboxy-L-lysyl-D-alanyl-D-alanine + di-trans,poly-cis-Undecaprenyl phosphate <=> UMP + Undecaprenyl-diphospho-N-acetylmuramoyl-L-alanyl-D-glutamyl-meso-2,6-diaminopimeloyl-D-alanyl-D-alanine (R05630, EC 2.7.8.13). Catalysed by phospho-N-acetylmuramoyl-pentapeptide-transferase: AX25_10765.
Undecaprenyl-diphospho-N-acetylmuramoyl-L-alanyl-D-glutamyl-meso-2,6-diaminopimeloyl-D-alanyl-D-alanine => Undecaprenyl-diphospho-N-acetylmuramoyl-(N-acetylglucosamine)-L-alanyl-D-glutamyl-meso-2,6-diaminopimeloyl-D-alanyl-D-alanine. Undecaprenyl-diphospho-N-acetylmuramoyl-L-alanyl-D-glutamyl-meso-2,6-diaminopimeloyl-D-alanyl-D-alanine + UDP-N-acetyl-alpha-D-glucosamine <=> Undecaprenyl-diphospho-N-acetylmuramoyl-(N-acetylglucosamine)-L-alanyl-D-glutamyl-meso-2,6-diaminopimeloyl-D-alanyl-D-alanine + UDP (R05032, EC 2.4.1.227). Catalysed by UDP-N-acetylglucosamine--N-acetylmuramyl-(pentapeptide) pyrophosphoryl-undecaprenol N-acetylglucosamine transferase: AX25_10750.
UDP-N-acetyl-3-(1-carboxyvinyl)-D-glucosamine => UDP-N-acetylmuramate. UDP-N-acetylmuramate + NADP+ <=> UDP-N-acetyl-3-(1-carboxyvinyl)-D-glucosamine + NADPH + H+ (R03192, EC 1.3.1.98). Catalysed by UDP-N-acetylmuramate dehydrogenase: murB.
D-Alanine <=> D-Alanyl-D-alanine. ATP + 2 D-Alanine <=> ADP + Orthophosphate + D-Alanyl-D-alanine (R01150, EC 6.3.2.4). Catalysed by D-alanine-D-alanine ligase: ddl (AX25_04340).
di-trans,poly-cis-Undecaprenol => di-trans,poly-cis-Undecaprenyl phosphate. ATP + di-trans,poly-cis-Undecaprenol <=> ADP + di-trans,poly-cis-Undecaprenyl phosphate (R05626, EC 2.7.1.66). Catalysed by undecaprenol kinase: AX25_07600.
trans,trans-Farnesyl diphosphate => di-trans,poly-cis-Undecaprenyl diphosphate. trans,trans-Farnesyl diphosphate + 8 Isopentenyl diphosphate <=> di-trans,poly-cis-Undecaprenyl diphosphate + 8 Diphosphate (R06447, EC 2.5.1.31). Catalysed by undecaprenyl diphosphate synthase: AX25_06810.

[Other genes on the map]
AX25_05495: cell division protein FtsW [K03588; EC 2.4.99.28]
AX25_10025: penicillin-binding protein [K05366; EC 2.4.99.28, 3.4.16.4]
AX25_12505: cell division protein FtsW [K05837; EC 2.4.99.28]
AX25_12510: cell division protein FtsW [K05837; EC 2.4.99.28]
AX25_14465: D-alanyl-D-alanine carboxypeptidase [K07258; EC 3.4.16.4]
AX25_09830: D-alanyl-D-alanine carboxypeptidase [K07260; EC 3.4.17.14]
AX25_11825: penicillin-binding protein [K12555; EC 2.4.99.28, 3.4.16.4]
